AGORA2 Bacillus atrophaeus DJHJ8: Ubiquinone and other terpenoid-quinone biosynthesis
Organism: Bacillus atrophaeus DJHJ8
18 reactions and 8 genes.

reaction | equation | compartment | EC | gene rule | PMID
AMMQT8: S-adenosylmethione:2-demthylmenaquinone methyltransferase (menaquinone 8) | 2-Demethylmenaquinone 8 + S-Adenosyl-L-methionine => S-Adenosyl-L-homocysteine + H+ + Menaquinone 8 | cytosol | - | - | -
CHRPL: Chorismate pyruvate lyase | chorismate => 4-hydroxybenzoate + Pyruvate | cytosol | 4.1.3.40 | - | -
HBZOPT: Hydroxybenzoate octaprenyltransferase | 4-hydroxybenzoate + all-trans-Octaprenyl diphosphate => 3-Octaprenyl-4-hydroxybenzoate + Diphosphate | cytosol | 2.5.1.39 | - | -
OPHBDC: Octaprenyl-hydroxybenzoate decarboxylase | 3-Octaprenyl-4-hydroxybenzoate + H+ => 2-Octaprenylphenol + CO2 | cytosol | 4.1.1.- | Bacillus_atrophaeus_DJHJ8__.RAST.CDS.3612 | -
OPHHX3: 2-Octaprenylphenol hydroxylase (anaerobic) | 2-Octaprenylphenol + 2 ATP + 3 H2O + NAD+ => 2-Octaprenyl-6-hydroxyphenol + 2 ADP + 3 H+ + NADH + 2 phosphate | cytosol | - | - | -
OHPHM: 2-octaprenyl-6-hydroxyphenol methylase | 2-Octaprenyl-6-hydroxyphenol + S-Adenosyl-L-methionine => 2-Octaprenyl-6-methoxyphenol + S-Adenosyl-L-homocysteine + H+ | cytosol | 2.1.1.222, 2.1.1.64 | - | -
OMPHHX3: 2-octaprenyl-6-methoxyphenol hydroxylase (anaerobic) | 2-Octaprenyl-6-methoxyphenol + 2 ATP + 3 H2O + NAD+ => 2-Octaprenyl-6-methoxy-1,4-benzoquinol + 2 ADP + 3 H+ + NADH + 2 phosphate | cytosol | 1.14.13.- | - | -
OMBZLM: 2-Octaprenyl-6-methoxy-benzoquinol methylase | 2-Octaprenyl-6-methoxy-1,4-benzoquinol + S-Adenosyl-L-methionine => 2-Octaprenyl-3-methyl-6-methoxy- 1,4-benzoquinol + S-Adenosyl-L-homocysteine + H+ | cytosol | 2.1.1.201 | - | -
OMMBLHX3: 2-Octaprenyl-3-methyl-6-methoxy-1,4-benzoquinol hydroxylase (anaerobic) | 2-Octaprenyl-3-methyl-6-methoxy- 1,4-benzoquinol + 2 ATP + 3 H2O + NAD+ => 2-Octaprenyl-3-methyl-5-hydroxy-6-methoxy-1,4-benzoquinol + 2 ADP + 3 H+ + NADH + 2 phosphate | cytosol | 1.14.13.- | - | -
DMQMT: 3-Dimethylubiquinonol 3-methyltransferase | 2-Octaprenyl-3-methyl-5-hydroxy-6-methoxy-1,4-benzoquinol + S-Adenosyl-L-methionine => S-Adenosyl-L-homocysteine + H+ + Ubiquinol-8 | cytosol | 2.1.1.64 | - | -
ICHORS: isochorismate synthase | chorismate <=> Isochorismate | cytosol | 5.4.99.6 | Bacillus_atrophaeus_DJHJ8__.RAST.CDS.15 or Bacillus_atrophaeus_DJHJ8__.RAST.CDS.1693 or Bacillus_atrophaeus_DJHJ8__.RAST.CDS.15 | -
SEPHCHS: 2-succinyl-5-enolpyruvyl-6-hydroxy-3-cyclohexene-1-carboxylic-acid synthase | 2-Oxoglutarate + H+ + Isochorismate => 2-Succinyl-5-enolpyruvyl-6-hydroxy-3-cyclohexene-1-carboxylate + CO2 | cytosol | 2.2.1.9 | Bacillus_atrophaeus_DJHJ8__.RAST.CDS.16 | -
SHCHCS3: 2-succinyl-6-hydroxy-2,4-cyclohexadiene-1-carboxylate synthase | 2-Succinyl-5-enolpyruvyl-6-hydroxy-3-cyclohexene-1-carboxylate => 2-Succinyl-6-hydroxy-2,4-cyclohexadiene-1-carboxylate + Pyruvate | cytosol | 4.2.99.20 | Bacillus_atrophaeus_DJHJ8__.RAST.CDS.17 | -
SUCBZS: O-succinylbenzoate-CoA synthase | 2-Succinyl-6-hydroxy-2,4-cyclohexadiene-1-carboxylate => H2O + o-Succinylbenzoate | cytosol | 4.2.1.- | Bacillus_atrophaeus_DJHJ8__.RAST.CDS.20 | -
SUCBZL: o-succinylbenzoate-CoA ligase | ATP + CoA + o-Succinylbenzoate => AMP + Diphosphate + O-Succinylbenzoyl-CoA | cytosol | 6.2.1.26 | Bacillus_atrophaeus_DJHJ8__.RAST.CDS.19 | -
DHNAS: 1,4-dihydroxy-2-naphthoyl-CoA synthase | H+ + O-Succinylbenzoyl-CoA => 1,4-Dihydroxy-2-naphthoyl-CoA + H2O | cytosol | - | Bacillus_atrophaeus_DJHJ8__.RAST.CDS.18 | -
NPHS: naphthoate synthase | O-Succinylbenzoyl-CoA => CoA + 1,4-Dihydroxy-2-naphthoate | cytosol | 4.1.3.36 | Bacillus_atrophaeus_DJHJ8__.RAST.CDS.18 | -
DHNAOT4: 1,4-dihydroxy-2-naphthoate octaprenyltransferase | 1,4-Dihydroxy-2-naphthoate + H+ + all-trans-Octaprenyl diphosphate => 2-Demethylmenaquinol 8 + CO2 + Diphosphate | cytosol | 2.5.1.74 | - | -